Organism: Bos taurus
Category: Metabolic
Propagated by homology from PW034939

Reactions and transport:
1. NADH + Dihydroxyacetone phosphate + Hydrogen Ion => NAD + Glycerol 3-phosphate; catalysed by Glycerol-3-phosphate dehydrogenase [NAD(+)], cytoplasmic (GPD1)
2. Eicosanoyl-CoA + Glycerol 3-phosphate => Coenzyme A + LPA(20:0/0:0); catalysed by Dihydroxyacetone phosphate acyltransferase (GNPAT)
3. Transport: LPA(20:0/0:0) [Mitochondrial Outer Membrane] => LPA(20:0/0:0) [Endoplasmic Reticulum Membrane]
4. LPA(20:0/0:0) + Anteisoheneicosanoyl-CoA => Coenzyme A + PA(20:0/a-21:0); catalysed by 1-acyl-sn-glycerol-3-phosphate acyltransferase alpha (AGPAT1)
5. Water + PA(20:0/a-21:0) => DG(20:0/a-21:0/0:0) + Phosphate; catalysed by Lipin 1 (LPIN1)
6. Isoeicosanoyl-CoA + DG(20:0/a-21:0/0:0) => Coenzyme A + TG(20:0/a-21:0/i-20:0); catalysed by Diacylglycerol O-acyltransferase 1 (DGAT1)

Linked pathways:
Glycolysis via Dihydroxyacetone phosphate

Proteins:
Glycerol-3-phosphate dehydrogenase [NAD(+)], cytoplasmic (GPD1, Q5EA88); Dihydroxyacetone phosphate acyltransferase (GNPAT, A4IF87); Lipin 1 (LPIN1, E1BPE8); Diacylglycerol O-acyltransferase 1 (DGAT1, Q8MK44); 1-acyl-sn-glycerol-3-phosphate acyltransferase alpha (AGPAT1, Q95JH2)

Metabolites:
Anteisoheneicosanoyl-CoA; Coenzyme A; DG(20:0/a-21:0/0:0); Dihydroxyacetone phosphate; Eicosanoyl-CoA; Glycerol 3-phosphate; Hydrogen Ion; Isoeicosanoyl-CoA; LPA(20:0/0:0); NAD; NADH; PA(20:0/a-21:0); Phosphate; TG(20:0/a-21:0/i-20:0); Water

Summary:
A triglyceride (TG, triacylglycerol, TAG, or triacylglyceride) is an ester derived from glycerol and three fatty acids. Triglycerides are the main constituents of body fat in humans and other animals, as well as vegetable fat. They are also present in the blood to enable the bidirectional transference of adipose fat and blood glucose from the liver, and are a major component of human skin oils (Wikipedia). De novo biosynthesis of triglycerides is also known as the phosphatidic acid pathway, and it is mainly associated with the liver and adipose tissue. All membrane-localized enzymes are coloured dark green in the image. First, dihydroxyacetone phosphate (or glycerone phosphate) from glycolysis is used by the cytosolic enzyme glycerol-3-phosphate dehydrogenase [NAD(+)] to synthesize sn-glycerol 3-phosphate. Second, the mitochondrial outer membrane enzyme glycerol-3-phosphate acyltransferase esterifies an acyl-group to the sn-1 position of sn-glycerol 3-phosphate to form 1-acyl-sn-glycerol 3-phosphate (lysophosphatidic acid or LPA). The next three steps are localized to the endoplasmic reticulum membrane. The enzyme 1-acyl-sn-glycerol-3-phosphate acyltransferase converts LPA into phosphatidic acid (1,2-diacyl-sn-glycerol 3-phosphate) by esterifying an acyl-group to the sn-2 position of the glycerol backbone. Next, magnesium-dependent phosphatidate phosphatase catalyzes the conversion of phosphatidic acid into diacylglycerol. Last, the enzyme diacylglycerol O-acyltransferase synthesizes triacylglycerol from diacylglycerol and a fatty acyl-CoA.

References:
PMID 8944226

Pathway: De Novo Triacylglycerol Biosynthesis TG(20:0/a-21:0/i-20:0) (SMP0109341, PW110384)